One subsystem of Path2Models BMID000000141460, a genome-scale metabolic model of Methanobacterium sp. (strain SWAN-1): 3 reactions and 7 genes.
The model assigns no subsystems; reactions are grouped by the KEGG pathway of their KEGG reaction, so a group may be only a fragment of its pathway. Arrows are two-way because the pipeline did not curate directions.

1. 5,10-Methylenetetrahydrofolate:glycine hydroxymethyltransferase, EC 2.1.2.1
   (6R)-5,10-methylenetetrahydrofolate + H2O + glycine <=> L-serine + (6S)-5,6,7,8-tetrahydrofolate  (intracellular)
   Genes: glyA or MetaCyc_GHW8_2376_MONOMER
   KEGG R00945

2. L-aspartate:ammonia ligase (AMP-forming), EC 6.3.1.1, 6.3.5.4
   H(+) + diphosphate(3-) + AMP + L-asparagine zwitterion <=> NH4(+) + ATP + L-aspartate(1-)  (intracellular)
   Genes: asnB or MSWAN_RS12285 or MetaCyc_GHW8_1052_MONOMER or MetaCyc_GHW8_1405_MONOMER
   KEGG R00483

3. L-Asparagine amidohydrolase, EC 3.5.1.1, 3.5.1.38, 3.5.5.4
   NH4(+) + L-aspartate(1-) <=> L-asparagine zwitterion + H2O  (intracellular)
   Genes: asnB or MSWAN_RS12285 or MetaCyc_GHW8_196_MONOMER
   KEGG R00485

Subsystem: Cyanoamino acid metabolism